One subsystem of AGORA2 Escherichia coli str K 12 substr DH10B, a genome-scale metabolic model of Escherichia coli str K 12 substr DH10B, version 2.01: 10 reactions and 10 genes.

1. (S)-3-Hydroxybutanoyl-coa[c] 3-epimerase, EC 5.1.2.3
   (S)-3-hydroxybutanoyl-CoA(4-) <=> (R)-3-hydroxybutanoyl-CoA(4-)  (cytosol)
   Genes: ECDH10B_RS20525 or ECDH10B_RS12725

2. (R)-3-Hydroxybutanoate:NAD+ oxidoreductase, EC 1.1.1.30
   (R)-3-hydroxybutyrate + NAD+ <=> Acetoacetate + H+ + NADH  (cytosol)
   Genes: ECDH10B_RS14750

3. Acetyl-CoA:acetoacetyl-CoA transferase, reversible, EC 2.8.3.8
   Acetoacetyl-CoA + Acetate <=> Acetoacetate + Acetyl-CoA  (cytosol)
   Genes: (ECDH10B_RS09360 or ECDH10B_RS12110) and (ECDH10B_RS09360 or ECDH10B_RS12105)

4. Acetyl-CoA:butyrate-CoA transferase, EC 2.8.3.8
   Acetyl-CoA + Butyrate => Acetate + Butanoyl-CoA  (cytosol)

5. acyl-CoA dehydrogenase (butanoyl-CoA), EC 1.3.8.1
   crotonoyl-CoA(4-) + H+ + NADH <=> Butanoyl-CoA + NAD+  (cytosol)
   Genes: ECDH10B_RS01025

6. acyl-CoA dehydrogenase (butanoyl-CoA)
   Butanoyl-CoA + FAD => crotonoyl-CoA(4-) + FADH2  (cytosol)

7. glutaryl-CoA dehydrogenase, EC 1.3.8.6
   FAD + glutaryl-CoA(5-) + H+ => crotonoyl-CoA(4-) + CO2 + FADH2  (cytosol)

8. malate decarboxylating oxidoreductase (decarboxylating), EC 1.1.1.83
   D-Malate + NAD+ => CO2 + NADH + Pyruvate  (cytosol)
   Genes: ECDH10B_RS09920 and ECDH10B_RS09920

9. succinate-semialdehyde dehydrogenase (NAD), reversible, EC 1.2.1.16, 1.2.1.24
   H2O + NAD+ + Succinic semialdehyde <=> 2 H+ + NADH + Succinate  (cytosol)
   Genes: ECDH10B_RS08485

10. succinate-semialdehyde dehydrogenase (NADP), reversible, EC 1.2.1.16
   H2O + NADP+ + Succinic semialdehyde <=> 2 H+ + NADPH + Succinate  (cytosol)
   Genes: ECDH10B_RS14365

Genes: ECDH10B_RS20525, ECDH10B_RS12725, ECDH10B_RS09360, ECDH10B_RS12110, ECDH10B_RS12105, ECDH10B_RS01025, ECDH10B_RS14750, ECDH10B_RS09920, ECDH10B_RS08485, ECDH10B_RS14365

Subsystem: Butanoate metabolism